AGORA2 Klebsiella pneumoniae subsp pneumoniae KPNIH17: Glycerophospholipid metabolism (part 2 of 2)
Organism: Klebsiella pneumoniae subsp pneumoniae KPNIH17
211 reactions and 92 genes.
Reactions are grouped by the subsystem they have in other AGORA2 strains.

109. anteisoheptadecanoyl-CDPdiacylglycerol-serine O-phosphatidyltransferase (PSSAAI17), EC 2.7.8.8
   CDP-1,2-dianteisoheptadecanoylglycerol (14-methyl-hexadecanoyl, anteiso-C17) + L-serine → CMP + H+ + Phosphatidylserine (14-methyl-hexadecanoyl, anteiso-C17)  (cytoplasm)
   Genes: KPNIH17_RS06405

110. anteisoheptadecanoyl-phosphatidylserine decarboxylase (PSDAI17), EC 4.1.1.65
   H+ + Phosphatidylserine (14-methyl-hexadecanoyl, anteiso-C17) → CO2 + Phosphatidylethanolamine (14-methyl-hexadecanoyl, anteiso-C17)  (cytoplasm)
   Genes: KPNIH17_RS12070

111. isotetradecanoyl-glycerol-3-phosphate O-acyltransferase (G3PATI14), EC 2.3.1.15
   Glycerol 3-phosphate + H+ + fa1coa,Iso-C14:0 CoA Isotetradecanoyl-CoA → 1-isotetradecanoyl-sn-glycerol 3-phosphate (12-methyl-tridecanoyl, iso-C14) + CoA  (cytoplasm)
   Genes: WP_002916866.1 or KPNIH17_RS10900 or (KPNIH17_RS0128740 and KPNIH17_RS23855)

112. isotetradecanoyl-1-acylglycerol-3-phosphate O-acyltransferase (ACOAAGPATI14), EC 2.3.1.51
   1-isotetradecanoyl-sn-glycerol 3-phosphate (12-methyl-tridecanoyl, iso-C14) + fa1coa,Iso-C14:0 CoA Isotetradecanoyl-CoA → CoA + H+ + 1,2-diisotetradecanoyl-sn-glycerol 3-phosphate (12-methyl-tridecanoyl, iso-C14)  (cytoplasm)
   Genes: KPNIH17_RS23995 or WP_002916826.1

113. isotetradecanoyl-phosphatidate cytidylyltransferase (DASYNI14), EC 2.7.7.41
   CTP + H+ + 1,2-diisotetradecanoyl-sn-glycerol 3-phosphate (12-methyl-tridecanoyl, iso-C14) → CDP-1,2-diisotetradecanoylglycerol (12-methyl-tridecanoyl, iso-C14) + Diphosphate  (cytoplasm)
   Genes: KPNIH17_RS07070 or WP_002889318.1

114. isotetradecanoyl-CDPdiacylglycerolsn-glycerol-3-phosphate 3-phosphatidyltransferase (PGSAI14), EC 2.7.8.5
   CDP-1,2-diisotetradecanoylglycerol (12-methyl-tridecanoyl, iso-C14) + Glycerol 3-phosphate → CMP + H+ + Phosphatidylglycerophosphate (12-methyltridecanoyl, iso-C14)  (cytoplasm)
   Genes: KPNIH17_RS16095 or WP_002911537.1

115. isotetradecanoyl-Phosphatidylglycerophosphate phosphohydrolase (PGPPI14), EC 3.1.3.27
   H2O + Phosphatidylglycerophosphate (12-methyltridecanoyl, iso-C14) → Phosphatidylglycerol (12-methyltridecanoyl, iso-C14) + phosphate  (cytoplasm)
   Genes: WP_004191729.1 or KPNIH17_RS21850 or KPNIH17_RS07310 or WP_002901779.1

116. isotetradecanoyl-CDPdiacylglycerol-serine O-phosphatidyltransferase (PSSAI14), EC 2.7.8.8
   CDP-1,2-diisotetradecanoylglycerol (12-methyl-tridecanoyl, iso-C14) + L-serine → CMP + H+ + Phosphatidylserine (12-methyl-tridecanoyl, iso-C14)  (cytoplasm)
   Genes: KPNIH17_RS06405

117. isotetradecanoyl-phosphatidylserine decarboxylase (PSDI14), EC 4.1.1.65
   H+ + Phosphatidylserine (12-methyl-tridecanoyl, iso-C14) → CO2 + Phosphatidylethanolamine (12-methyl-tridecanoyl, iso-C14)  (cytoplasm)
   Genes: KPNIH17_RS12070

118. isopentadecanoyl-glycerol-3-phosphate O-acyltransferase (G3PATI15), EC 2.3.1.15
   Glycerol 3-phosphate + H+ + fa3coa,Iso-C15:0 CoA Isopentadecanoyl-CoA → 1-isopentadecanoyl-sn-glycerol 3-phosphate (13-methyl-tetradecanoyl, iso-C15) + CoA  (cytoplasm)
   Genes: KPNIH17_RS10900 or WP_002916866.1 or (KPNIH17_RS0128740 and KPNIH17_RS23855)

119. isopentadecanoyl-1-acylglycerol-3-phosphate O-acyltransferase (ACOAAGPATI15), EC 2.3.1.51
   1-isopentadecanoyl-sn-glycerol 3-phosphate (13-methyl-tetradecanoyl, iso-C15) + fa3coa,Iso-C15:0 CoA Isopentadecanoyl-CoA → CoA + H+ + 1,2-diisopentadecanoyl-sn-glycerol 3-phosphate (13-methyl-tetradecanoyl, iso-C15)  (cytoplasm)
   Genes: WP_002916826.1 or KPNIH17_RS23995

120. isopentadecanoyl-phosphatidate cytidylyltransferase (DASYNI15), EC 2.7.7.41
   CTP + H+ + 1,2-diisopentadecanoyl-sn-glycerol 3-phosphate (13-methyl-tetradecanoyl, iso-C15) → CDP-1,2-diisopentadecanoylglycerol (13-methyl-tetradecanoyl, iso-C15) + Diphosphate  (cytoplasm)
   Genes: KPNIH17_RS07070 or WP_002889318.1

121. isopentadecanoyl-CDPdiacylglycerolsn-glycerol-3-phosphate 3-phosphatidyltransferase (PGSAI15), EC 2.7.8.5
   CDP-1,2-diisopentadecanoylglycerol (13-methyl-tetradecanoyl, iso-C15) + Glycerol 3-phosphate → CMP + H+ + Phosphatidylglycerophosphate (13-methyltetradecanoyl, iso-C15)  (cytoplasm)
   Genes: WP_002911537.1 or KPNIH17_RS16095

122. isopentadecanoyl-Phosphatidylglycerophosphate phosphohydrolase (PGPPI15), EC 3.1.3.27
   H2O + Phosphatidylglycerophosphate (13-methyltetradecanoyl, iso-C15) → Phosphatidylglycerol (13-methyltetradecanoyl, iso-C15) + phosphate  (cytoplasm)
   Genes: WP_004191729.1 or KPNIH17_RS21850 or WP_002901779.1 or KPNIH17_RS07310

123. isopentadecanoyl-CDPdiacylglycerol-serine O-phosphatidyltransferase (PSSAI15), EC 2.7.8.8
   CDP-1,2-diisopentadecanoylglycerol (13-methyl-tetradecanoyl, iso-C15) + L-serine → CMP + H+ + Phosphatidylserine (13-methyl-tetradecanoyl, iso-C15)  (cytoplasm)
   Genes: KPNIH17_RS06405

124. isopentadecanoyl-phosphatidylserine decarboxylase (PSDI15), EC 4.1.1.65
   H+ + Phosphatidylserine (13-methyl-tetradecanoyl, iso-C15) → CO2 + Phosphatidylethanolamine (13-methyl-tetradecanoyl, iso-C15)  (cytoplasm)
   Genes: KPNIH17_RS12070

125. isohexadecanoyl-glycerol-3-phosphate O-acyltransferase (G3PATI16), EC 2.3.1.15
   Glycerol 3-phosphate + H+ + fa6coa,Iso-C16:0 CoA Isohexadecanoyl-CoA → 1-isohexadecanoyl-sn-glycerol 3-phosphate (14-methyl-pentadecanoyl, iso-C16) + CoA  (cytoplasm)
   Genes: KPNIH17_RS10900 or WP_002916866.1 or (KPNIH17_RS0128740 and KPNIH17_RS23855)

126. isohexadecanoyl-1-acylglycerol-3-phosphate O-acyltransferase (ACOAAGPATI16), EC 2.3.1.51
   1-isohexadecanoyl-sn-glycerol 3-phosphate (14-methyl-pentadecanoyl, iso-C16) + fa6coa,Iso-C16:0 CoA Isohexadecanoyl-CoA → CoA + H+ + 1,2-diisohexadecanoyl-sn-glycerol 3-phosphate (14-methyl-pentadecanoyl, iso-C16)  (cytoplasm)
   Genes: KPNIH17_RS23995 or WP_002916826.1

127. isohexadecanoyl-phosphatidate cytidylyltransferase (DASYNI16), EC 2.7.7.41
   CTP + H+ + 1,2-diisohexadecanoyl-sn-glycerol 3-phosphate (14-methyl-pentadecanoyl, iso-C16) → CDP-1,2-diisohexadecanoylglycerol (14-methyl-pentadecanoyl, iso-C16) + Diphosphate  (cytoplasm)
   Genes: WP_002889318.1 or KPNIH17_RS07070

128. isohexadecanoyl-CDPdiacylglycerolsn-glycerol-3-phosphate 3-phosphatidyltransferase (PGSAI16), EC 2.7.8.5
   CDP-1,2-diisohexadecanoylglycerol (14-methyl-pentadecanoyl, iso-C16) + Glycerol 3-phosphate → CMP + H+ + Phosphatidylglycerophosphate (14-methylpentadecanoyl, iso-C16)  (cytoplasm)
   Genes: WP_002911537.1 or KPNIH17_RS16095

129. isohexadecanoyl-Phosphatidylglycerophosphate phosphohydrolase (PGPPI16), EC 3.1.3.27
   H2O + Phosphatidylglycerophosphate (14-methylpentadecanoyl, iso-C16) → Phosphatidylglycerol (14-methylpentadecanoyl, iso-C16) + phosphate  (cytoplasm)
   Genes: KPNIH17_RS21850 or WP_004191729.1 or KPNIH17_RS07310 or WP_002901779.1

130. isohexadecanoyl-CDPdiacylglycerol-serine O-phosphatidyltransferase (PSSAI16), EC 2.7.8.8
   CDP-1,2-diisohexadecanoylglycerol (14-methyl-pentadecanoyl, iso-C16) + L-serine → CMP + H+ + Phosphatidylserine (14-methyl-pentadecanoyl, iso-C16)  (cytoplasm)
   Genes: KPNIH17_RS06405

131. isohexadecanoyl-phosphatidylserine decarboxylase (PSDI16), EC 4.1.1.65
   H+ + Phosphatidylserine (14-methyl-pentadecanoyl, iso-C16) → CO2 + Phosphatidylethanolamine (14-methyl-pentadecanoyl, iso-C16)  (cytoplasm)
   Genes: KPNIH17_RS12070

132. isoheptadecanoyl-glycerol-3-phosphate O-acyltransferase (G3PATI17), EC 2.3.1.15
   Glycerol 3-phosphate + fa11coa, Iso-C17:0 CoA Isoheptadecanoyl-CoA → 1-isoheptadecanoyl-sn-glycerol 3-phosphate (15-methyl-hexadecanoyl, iso-C17) + CoA  (cytoplasm)
   Genes: WP_002916866.1 or KPNIH17_RS10900 or (KPNIH17_RS23855 and KPNIH17_RS0128740)

133. isoheptadecanoyl-1-acylglycerol-3-phosphate O-acyltransferase (ACOAAGPATI17), EC 2.3.1.51
   1-isoheptadecanoyl-sn-glycerol 3-phosphate (15-methyl-hexadecanoyl, iso-C17) + fa11coa, Iso-C17:0 CoA Isoheptadecanoyl-CoA → CoA + 1,2-diisoheptadecanoyl-sn-glycerol 3-phosphate (15-methyl-hexadecanoyl, iso-C17)  (cytoplasm)
   Genes: WP_002916826.1 or KPNIH17_RS23995

134. isoheptadecanoyl-phosphatidate cytidylyltransferase (DASYNI17), EC 2.7.7.41
   CTP + H+ + 1,2-diisoheptadecanoyl-sn-glycerol 3-phosphate (15-methyl-hexadecanoyl, iso-C17) → CDP-1,2-diisoheptadecanoylglycerol (15-methyl-hexadecanoyl, iso-C17) + Diphosphate  (cytoplasm)
   Genes: WP_002889318.1 or KPNIH17_RS07070

135. isoheptadecanoyl-CDPdiacylglycerolsn-glycerol-3-phosphate 3-phosphatidyltransferase (PGSAI17), EC 2.7.8.5
   CDP-1,2-diisoheptadecanoylglycerol (15-methyl-hexadecanoyl, iso-C17) + Glycerol 3-phosphate → CMP + H+ + Phosphatidylglycerophosphate (15-methyl-hexadecanoyl, iso-C17)  (cytoplasm)
   Genes: WP_002911537.1 or KPNIH17_RS16095

136. isoheptadecanoyl-Phosphatidylglycerophosphate phosphohydrolase (PGPPI17), EC 3.1.3.27
   H2O + Phosphatidylglycerophosphate (15-methyl-hexadecanoyl, iso-C17) → Phosphatidylglycerol (15-methyl-hexadecanoyl, iso-C17) + phosphate  (cytoplasm)
   Genes: WP_004191729.1 or KPNIH17_RS21850 or KPNIH17_RS07310 or WP_002901779.1

137. isoheptadecanoyl-CDPdiacylglycerol-serine O-phosphatidyltransferase (PSSAI17), EC 2.7.8.8
   CDP-1,2-diisoheptadecanoylglycerol (15-methyl-hexadecanoyl, iso-C17) + L-serine → CMP + H+ + Phosphatidylserine (15-methyl-hexadecanoyl, iso-C17)  (cytoplasm)
   Genes: KPNIH17_RS06405

138. isoheptadecanoyl-phosphatidylserine decarboxylase (PSDI17), EC 4.1.1.65
   H+ + Phosphatidylserine (15-methyl-hexadecanoyl, iso-C17) → CO2 + Phosphatidylethanolamine (15-methyl-hexadecanoyl, iso-C17)  (cytoplasm)
   Genes: KPNIH17_RS12070

139. glycerol-3-phosphate dehydrogenase (NADP) (G3PD2), EC 1.1.1.94
   Glycerol 3-phosphate + NADP+ → Dihydroxyacetone phosphate + H+ + NADPH  (cytoplasm)
   Genes: KPNIH17_RS05495 or KPNIH17_RS05495

140. glycerol-3-phosphate dehydrogenase (ubiquinone-8) (G3PD5), EC 1.1.99.5
   Glycerol 3-phosphate + Ubiquinone-8 → Dihydroxyacetone phosphate + Ubiquinol-8  (cytoplasm)
   Genes: WP_002920554.1

141. glycerol-3-phosphate dehydrogenase (menaquinone-8) (G3PD6), EC 1.1.99.5
   Glycerol 3-phosphate + Menaquinone 8 → Dihydroxyacetone phosphate + Menaquinol 8  (cytoplasm)
   Genes: KPNIH17_RS17075 or (KPNIH17_RS26835 and (KPNIH17_RS26830 or WP_004151111.1))

142. glycerol-3-phosphate dehydrogenase (demethylmenaquinone-8) (G3PD7), EC 1.1.99.5
   2-Demethylmenaquinone 8 + Glycerol 3-phosphate → 2-Demethylmenaquinol 8 + Dihydroxyacetone phosphate  (cytoplasm)
   Genes: KPNIH17_RS17075 or ((KPNIH17_RS26830 or WP_004151111.1) and KPNIH17_RS26835)

143. glycerol 3 phosphate dehydrogenase FAD irreversible (G3PD8i)
   FAD + Glycerol 3-phosphate → Dihydroxyacetone phosphate + FADH2  (cytoplasm)
   Genes: WP_004151111.1 or KPNIH17_RS26830 or KPNIH17_RS17075 or KPNIH17_RS26835 or WP_002920554.1

144. Phosphatidylserine syntase (n-C14:0) (PSSA140), EC 2.7.8.8
   CDP-1,2-ditetradecanoylglycerol + L-serine → CMP + H+ + phosphatidylserine (ditetradecanoyl, n-C14:0)  (cytoplasm)
   Genes: KPNIH17_RS06405

145. Phosphatidylserine decarboxylase (n-C14:0) (PSD140), EC 4.1.1.65
   H+ + phosphatidylserine (ditetradecanoyl, n-C14:0) → CO2 + phosphatidylethanolamine (ditetradecanoyl, n-C14:0)  (cytoplasm)
   Genes: KPNIH17_RS12070

146. N-Acyl-L-amino-acid amidohydrolase (ALAAH)
   N-Acyl-L-amino acid + H2O ⇌ R total + H+ + L-2-Amino acid  (cytoplasm)
   Genes: WP_002913766.1

147. 6-carboxyhexanoate-CoA ligase (CHCOAL), EC 6.2.1.14
   ATP + CoA + Pimelate → AMP + Pimeloyl-CoA + Diphosphate  (cytoplasm)

148. Choline Phosphate Cytididyltransferase (CHLPCTD), EC 2.7.7.15
   choline phosphate(1-) + CTP + H+ → CDPcholine + Diphosphate  (cytoplasm)
   Genes: WP_071526609.1

149. 1-Alkyl-2-acylglycerol: choline phosphotransferase (AAGPT)
   1-alkyl 2-acylglycerol + CDPcholine ⇌ 1-alkyl 2-acylglycerol 3-phosphocholine + CMP + H2O + H+  (cytoplasm)
   Genes: WP_004152903.1

150. CDP-choline:1-alkyl-2-acetylglycerol cholinephosphotransferase (CDPCCPT)
   1-Alkyl-2-acetyl-sn-glycerol + CDPcholine ⇌ 2-Acetyl-1-alkyl-sn-glycero-3-phosphocholine + CMP + H+  (cytoplasm)
   Genes: WP_004152903.1

151. Choline-Phosphate Cytidylyltransferase (CPCTDTX), EC 2.7.7.15
   CTP + H+ + N-Trimethyl-2-aminoethylphosphonate → CMP-N-trimethyl-2-aminoethylphosphonate + Diphosphate  (cytoplasm)
   Genes: WP_071526609.1

152. diacylglycerol kinase (n-C12:0) (DAGK120), EC 2.7.1.107
   1,2-Diacyl-sn-glycerol (didodecanoyl, n-C12:0) + ATP → ADP + H+ + 1,2-didodecanoyl-sn-glycerol 3-phosphate  (cytoplasm)
   Genes: KPNIH17_RS10905 or WP_002884819.1

153. diacylglycerol kinase (n-C14:0) (DAGK140), EC 2.7.1.107
   1,2-Diacyl-sn-glycerol (ditetradecanoyl, n-C14:0) + ATP → ADP + H+ + 1,2-ditetradecanoyl-sn-glycerol 3-phosphate  (cytoplasm)
   Genes: WP_002884819.1 or KPNIH17_RS10905

154. diacylglycerol kinase (n-C14:1) (DAGK141), EC 2.7.1.107
   1,2-Diacyl-sn-glycerol (ditetradec-7-enoyl, n-C14:1) + ATP → ADP + H+ + 1,2-ditetradec-7-enoyl-sn-glycerol 3-phosphate  (cytoplasm)
   Genes: KPNIH17_RS10905 or WP_002884819.1

155. diacylglycerol kinase (n-C16:0) (DAGK160), EC 2.7.1.107
   1,2-Diacyl-sn-glycerol (dihexadecanoyl, n-C16:0) + ATP → ADP + H+ + 1,2-dihexadecanoyl-sn-glycerol 3-phosphate  (cytoplasm)
   Genes: KPNIH17_RS10905 or WP_002884819.1

156. diacylglycerol kinase (n-C16:1) (DAGK161), EC 2.7.1.107
   1,2-Diacyl-sn-glycerol (dihexadec-9-enoyl, n-C16:1) + ATP → ADP + H+ + 1,2-dihexadec-9-enoyl-sn-glycerol 3-phosphate  (cytoplasm)
   Genes: KPNIH17_RS10905 or WP_002884819.1

157. diacylglycerol kinase (n-C18:0) (DAGK180), EC 2.7.1.107
   1,2-Diacyl-sn-glycerol (dioctadecanoyl, n-C18:0) + ATP → ADP + H+ + 1,2-dioctadecanoyl-sn-glycerol 3-phosphate  (cytoplasm)
   Genes: WP_002884819.1 or KPNIH17_RS10905

158. diacylglycerol kinase (n-C18:1) (DAGK181), EC 2.7.1.107
   1,2-Diacyl-sn-glycerol (dioctadec-11-enoyl, n-C18:1) + ATP → ADP + H+ + 1,2-dioctadec-11-enoyl-sn-glycerol 3-phosphate  (cytoplasm)
   Genes: WP_002884819.1 or KPNIH17_RS10905

159. Ethanolamine-Phosphate Cytidylyltransferase (EPCTX), EC 2.7.7.14
   (2-Aminoethyl)phosphonate + CTP + H+ → CMP-2-aminoethylphosphonate + Diphosphate  (cytoplasm)
   Genes: KPNIH17_RS24905

160. Glycerophosphodiester Phosphodiesterase (Glycerophosphocholine) (GPDDA1), EC 3.1.4.2, 3.1.4.46
   sn-Glycero-3-phosphocholine + H2O → Choline + Glycerol 3-phosphate + H+  (cytoplasm)
   Genes: WP_002920785.1 or KPNIH17_RS16980 or KPNIH17_RS21180 or WP_002889724.1 or WP_002913018.1 or KPNIH17_RS26845

161. Choline dehydrogenase (NADP) (CHOLDH)
   Choline + NADP+ ⇌ betaine aldehyde + H+ + NADPH  (cytoplasm)
   Genes: WP_002901258.1 or KPNIH17_RS12740 or KPNIH17_RS14200 or KPNIH17_RS0128580 or KPNIH17_RS05855 or WP_004151585.1 or KPNIH17_RS16685 or WP_002886990.1 or WP_002901714.1 or WP_002904422.1 or KPNIH17_RS13530 or WP_004151164.1 or WP_004151427.1 or KPNIH17_RS04005

162. Phosphatidylcholine:Sterol O-Acyltransferase (HMR_0634), EC 2.3.1.43
   cholesterol + Phosphatidylcholine → lysophosphatidylcholine + cholesterol ester  (cytoplasm)
   Genes: KPNIH17_RS25510 or WP_004151700.1

163. Lysolecithin 2,3-acylmutase (LPCHOL23AM)
   2-Acyl-Sn-Glycero-3-Phosphocholine ⇌ lysophosphatidylcholine  (cytoplasm)
   Genes: KPNIH17_RS23235 or WP_002918370.1

164. anteisoheptadecanoyl-Diacylglycerol kinase (IAHDGK), EC 2.7.1.107
   1,2-Dianteisoheptadecanoyl-sn-glycerol + ATP → ADP + H+ + 1,2-dianteisoheptadecanoyl-sn-glycerol 3-phosphate (14-methyl-hexadecanoyl, anteiso-C17)  (cytoplasm)
   Genes: WP_002884819.1 or KPNIH17_RS10905

165. anteisopentadecanoyl-Diacylglycerol kinase (IAPDGK), EC 2.7.1.107
   1,2-Dianteisopentadecanoyl-sn-glycerol + ATP → ADP + H+ + 1,2-dianteisopentadecanoyl-sn-glycerol 3-phosphate (12-methyl-tetradecanoyl, anteiso-C15)  (cytoplasm)
   Genes: KPNIH17_RS10905 or WP_002884819.1

166. isoheptadecanoyl-Diacylglycerol kinase (IHDGK), EC 2.7.1.107
   1,2-Diisoheptadecanoyl-sn-glycerol + ATP → ADP + H+ + 1,2-diisoheptadecanoyl-sn-glycerol 3-phosphate (15-methyl-hexadecanoyl, iso-C17)  (cytoplasm)
   Genes: KPNIH17_RS10905 or WP_002884819.1

167. isohexadecanoyl-Diacylglycerol kinase (IHXDGK), EC 2.7.1.107
   1,2-Diisohexadecanoyl-sn-glycerol + ATP → ADP + H+ + 1,2-diisohexadecanoyl-sn-glycerol 3-phosphate (14-methyl-pentadecanoyl, iso-C16)  (cytoplasm)
   Genes: WP_002884819.1 or KPNIH17_RS10905

168. isopentadecanoyl-Diacylglycerol kinase (IPDGK), EC 2.7.1.107
   1,2-Diisopentadecanoyl-sn-glycerol + ATP → ADP + H+ + 1,2-diisopentadecanoyl-sn-glycerol 3-phosphate (13-methyl-tetradecanoyl, iso-C15)  (cytoplasm)
   Genes: WP_002884819.1 or KPNIH17_RS10905

169. isotetradecanoyl-Diacylglycerol kinase (ITDGK), EC 2.7.1.107
   1,2-Diisotetradecanoyl-sn-glycerol + ATP → ADP + H+ + 1,2-diisotetradecanoyl-sn-glycerol 3-phosphate (12-methyl-tridecanoyl, iso-C14)  (cytoplasm)
   Genes: KPNIH17_RS10905 or WP_002884819.1

170. Lysophospholipase L1 (2-acylglycerophosphoethanolamine, n-C12:0) (LPLIPAL1E120), EC 3.1.1.5
   1-Acyl-sn-glycero-3-phosphoethanolamine (n-C12:0) + H2O → laurate + sn-Glycero-3-phosphoethanolamine + H+  (cytoplasm)
   Genes: KPNIH17_RS05110 or WP_002883412.1

171. Glycerophosphodiester phosphodiesterase (Glycerophosphoethanolamine) (GPDDA2), EC 3.1.4.46
   sn-Glycero-3-phosphoethanolamine + H2O → Ethanolamine + Glycerol 3-phosphate + H+  (cytoplasm)
   Genes: WP_002920785.1 or KPNIH17_RS16980 or KPNIH17_RS21180 or WP_002913018.1 or WP_002889724.1 or KPNIH17_RS26845

172. Lysophospholipase L1 (2-acylglycerophosphoethanolamine, n-C14:0) (LPLIPAL1E140), EC 3.1.1.5
   1-Acyl-sn-glycero-3-phosphoethanolamine (n-C14:0) + H2O → sn-Glycero-3-phosphoethanolamine + H+ + tetradecanoate (n-C14:0)  (cytoplasm)
   Genes: KPNIH17_RS05110 or WP_002883412.1

173. Lysophospholipase L1 (2-acylglycerophosphoethanolamine, n-C14:1) (LPLIPAL1E141), EC 3.1.1.5
   1-Acyl-sn-glycero-3-phosphoethanolamine (n-C14:1) + H2O → sn-Glycero-3-phosphoethanolamine + H+ + tetradecenoate (n-C14:1)  (cytoplasm)
   Genes: WP_002883412.1 or KPNIH17_RS05110

174. Lysophospholipase L1 (2-acylglycerophosphoethanolamine, n-C16:0) (LPLIPAL1E160), EC 3.1.1.5
   1-Acyl-sn-glycero-3-phosphoethanolamine (n-C16:0) + H2O → sn-Glycero-3-phosphoethanolamine + H+ + Hexadecanoate (n-C16:0)  (cytoplasm)
   Genes: WP_002883412.1 or KPNIH17_RS05110

175. Lysophospholipase L1 (2-acylglycerophosphoethanolamine, n-C16:1) (LPLIPAL1E161), EC 3.1.1.5
   1-Acyl-sn-glycero-3-phosphoethanolamine (n-C16:1) + H2O → sn-Glycero-3-phosphoethanolamine + H+ + Hexadecenoate (n-C16:1)  (cytoplasm)
   Genes: WP_002883412.1 or KPNIH17_RS05110

176. Lysophospholipase L1 (2-acylglycerophosphoethanolamine, n-C18:0) (LPLIPAL1E180), EC 3.1.1.5
   1-Acyl-sn-glycero-3-phosphoethanolamine (n-C18:0) + H2O → sn-Glycero-3-phosphoethanolamine + H+ + octadecanoate (n-C18:0)  (cytoplasm)
   Genes: KPNIH17_RS05110 or WP_002883412.1

177. Lysophospholipase L1 (2-acylglycerophosphoethanolamine, n-C18:1) (LPLIPAL1E181), EC 3.1.1.5
   1-Acyl-sn-glycero-3-phosphoethanolamine (n-C18:1) + H2O → sn-Glycero-3-phosphoethanolamine + H+ + octadecenoate (n-C18:1)  (cytoplasm)
   Genes: KPNIH17_RS05110 or WP_002883412.1

178. Lysophospholipase L1 (2-acylglycerophosphoglycerol, n-C12:0) (LPLIPAL1G120), EC 3.1.1.5
   1-Acyl-sn-glycero-3-phosphoglycerol (n-C12:0) + H2O → laurate + Glycerophosphoglycerol + H+  (cytoplasm)
   Genes: WP_002883412.1 or KPNIH17_RS05110

179. Glycerophosphodiester phosphodiesterase (Glycerophosphoglycerol) (GPDDA4), EC 3.1.4.46
   Glycerophosphoglycerol + H2O → Glycerol 3-phosphate + Glycerol + H+  (cytoplasm)
   Genes: WP_002889724.1 or WP_002913018.1 or KPNIH17_RS16980 or KPNIH17_RS21180 or WP_002920785.1 or KPNIH17_RS26845

180. Lysophospholipase L1 (2-acylglycerophosphoglycerol, n-C14:0) (LPLIPAL1G140), EC 3.1.1.5
   1-Acyl-sn-glycero-3-phosphoglycerol (n-C14:0) + H2O → Glycerophosphoglycerol + H+ + tetradecanoate (n-C14:0)  (cytoplasm)
   Genes: WP_002883412.1 or KPNIH17_RS05110

181. Lysophospholipase L1 (2-acylglycerophosphoglycerol, n-C14:1) (LPLIPAL1G141), EC 3.1.1.5
   1-Acyl-sn-glycero-3-phosphoglycerol (n-C14:1) + H2O → Glycerophosphoglycerol + H+ + tetradecenoate (n-C14:1)  (cytoplasm)
   Genes: KPNIH17_RS05110 or WP_002883412.1

182. Lysophospholipase L1 (2-acylglycerophosphoglycerol, n-C16:0) (LPLIPAL1G160), EC 3.1.1.5
   1-Acyl-sn-glycero-3-phosphoglycerol (n-C16:0) + H2O → Glycerophosphoglycerol + H+ + Hexadecanoate (n-C16:0)  (cytoplasm)
   Genes: WP_002883412.1 or KPNIH17_RS05110

183. Lysophospholipase L1 (2-acylglycerophosphoglycerol, n-C16:1) (LPLIPAL1G161), EC 3.1.1.5
   1-Acyl-sn-glycero-3-phosphoglycerol (n-C16:1) + H2O → Glycerophosphoglycerol + H+ + Hexadecenoate (n-C16:1)  (cytoplasm)
   Genes: WP_002883412.1 or KPNIH17_RS05110

184. Lysophospholipase L1 (2-acylglycerophosphoglycerol, n-C18:0) (LPLIPAL1G180), EC 3.1.1.5
   1-Acyl-sn-glycero-3-phosphoglycerol (n-C18:0) + H2O → Glycerophosphoglycerol + H+ + octadecanoate (n-C18:0)  (cytoplasm)
   Genes: KPNIH17_RS05110 or WP_002883412.1

185. Lysophospholipase L1 (2-acylglycerophosphoglycerol, n-C18:1) (LPLIPAL1G181), EC 3.1.1.5
   1-Acyl-sn-glycero-3-phosphoglycerol (n-C18:1) + H2O → Glycerophosphoglycerol + H+ + octadecenoate (n-C18:1)  (cytoplasm)
   Genes: KPNIH17_RS05110 or WP_002883412.1

186. Lysophospholipase L2 (2-acylglycerophosphotidate, n-C12:0) (LPLIPAL2A120), EC 3.1.1.5
   2-dodecanoyl-sn-glycerol 3-phosphate + H2O → laurate + Glycerol 3-phosphate + 2 H+  (cytoplasm)
   Genes: KPNIH17_RS05110 or WP_002883412.1

187. Lysophospholipase L2 (2-acylglycerophosphotidate, n-C14:0) (LPLIPAL2A140), EC 3.1.1.5
   2-tetradecanoyl-sn-glycerol 3-phosphate + H2O → Glycerol 3-phosphate + 2 H+ + tetradecanoate (n-C14:0)  (cytoplasm)
   Genes: KPNIH17_RS05110 or WP_002883412.1

188. Lysophospholipase L2 (2-acylglycerophosphotidate, n-C14:1) (LPLIPAL2A141), EC 3.1.1.5
   2-tetradec-7-enoyl-sn-glycerol 3-phosphate + H2O → Glycerol 3-phosphate + 2 H+ + tetradecenoate (n-C14:1)  (cytoplasm)
   Genes: WP_002883412.1 or KPNIH17_RS05110

189. Lysophospholipase L2 (2-acylglycerophosphotidate, n-C16:0) (LPLIPAL2A160), EC 3.1.1.5
   2-hexadecanoyl-sn-glycerol 3-phosphate + H2O → Glycerol 3-phosphate + 2 H+ + Hexadecanoate (n-C16:0)  (cytoplasm)
   Genes: KPNIH17_RS05110 or WP_002883412.1

190. Lysophospholipase L2 (2-acylglycerophosphotidate, n-C16:1) (LPLIPAL2A161), EC 3.1.1.5
   2-hexadec-9-enoyl-sn-glycerol 3-phosphate + H2O → Glycerol 3-phosphate + 2 H+ + Hexadecenoate (n-C16:1)  (cytoplasm)
   Genes: KPNIH17_RS05110 or WP_002883412.1

191. Lysophospholipase L2 (2-acylglycerophosphotidate, n-C18:0) (LPLIPAL2A180), EC 3.1.1.5
   2-octadecanoyl-sn-glycerol 3-phosphate + H2O → Glycerol 3-phosphate + 2 H+ + octadecanoate (n-C18:0)  (cytoplasm)
   Genes: WP_002883412.1 or KPNIH17_RS05110

192. Lysophospholipase L2 (2-acylglycerophosphotidate, n-C18:1) (LPLIPAL2A181), EC 3.1.1.5
   2-octadec-11-enoyl-sn-glycerol 3-phosphate + H2O → Glycerol 3-phosphate + 2 H+ + octadecenoate (n-C18:1)  (cytoplasm)
   Genes: WP_002883412.1 or KPNIH17_RS05110

193. Lysophospholipase L2 (2-acylglycerophosphoethanolamine, n-C12:0) (LPLIPAL2E120), EC 3.1.1.5
   2-Acyl-sn-glycero-3-phosphoethanolamine (n-C12:0) + H2O → laurate + sn-Glycero-3-phosphoethanolamine + H+  (cytoplasm)
   Genes: KPNIH17_RS05110 or WP_002883412.1

194. Lysophospholipase L2 (2-acylglycerophosphoethanolamine, n-C14:0) (LPLIPAL2E140), EC 3.1.1.5
   2-Acyl-sn-glycero-3-phosphoethanolamine (n-C14:0) + H2O → sn-Glycero-3-phosphoethanolamine + H+ + tetradecanoate (n-C14:0)  (cytoplasm)
   Genes: WP_002883412.1 or KPNIH17_RS05110

195. Lysophospholipase L2 (2-acylglycerophosphoethanolamine, n-C14:1) (LPLIPAL2E141), EC 3.1.1.5
   2-Acyl-sn-glycero-3-phosphoethanolamine (n-C14:1) + H2O → sn-Glycero-3-phosphoethanolamine + H+ + tetradecenoate (n-C14:1)  (cytoplasm)
   Genes: WP_002883412.1 or KPNIH17_RS05110

196. Lysophospholipase L2 (2-acylglycerophosphoethanolamine, n-C16:0) (LPLIPAL2E160), EC 3.1.1.5
   2-Acyl-sn-glycero-3-phosphoethanolamine (n-C16:0) + H2O → sn-Glycero-3-phosphoethanolamine + H+ + Hexadecanoate (n-C16:0)  (cytoplasm)
   Genes: WP_002883412.1 or KPNIH17_RS05110

197. Lysophospholipase L2 (2-acylglycerophosphoethanolamine, n-C16:1) (LPLIPAL2E161), EC 3.1.1.5
   2-Acyl-sn-glycero-3-phosphoethanolamine (n-C16:1) + H2O → sn-Glycero-3-phosphoethanolamine + H+ + Hexadecenoate (n-C16:1)  (cytoplasm)
   Genes: KPNIH17_RS05110 or WP_002883412.1

198. Lysophospholipase L2 (2-acylglycerophosphoethanolamine, n-C18:0) (LPLIPAL2E180), EC 3.1.1.5
   2-Acyl-sn-glycero-3-phosphoethanolamine (n-C18:0) + H2O → sn-Glycero-3-phosphoethanolamine + H+ + octadecanoate (n-C18:0)  (cytoplasm)
   Genes: KPNIH17_RS05110 or WP_002883412.1

199. Lysophospholipase L2 (2-acylglycerophosphoethanolamine, n-C18:1) (LPLIPAL2E181), EC 3.1.1.5
   2-Acyl-sn-glycero-3-phosphoethanolamine (n-C18:1) + H2O → sn-Glycero-3-phosphoethanolamine + H+ + octadecenoate (n-C18:1)  (cytoplasm)
   Genes: WP_002883412.1 or KPNIH17_RS05110

200. Lysophospholipase L2 (2-acylglycerophosphoglycerol, n-C12:0) (LPLIPAL2G120), EC 3.1.1.5
   2-Acyl-sn-glycero-3-phosphoglycerol (n-C12:0) + H2O → laurate + Glycerophosphoglycerol + H+  (cytoplasm)
   Genes: WP_002883412.1 or KPNIH17_RS05110

201. Lysophospholipase L2 (2-acylglycerophosphoglycerol, n-C14:0) (LPLIPAL2G140), EC 3.1.1.5
   2-Acyl-sn-glycero-3-phosphoglycerol (n-C14:0) + H2O → Glycerophosphoglycerol + H+ + tetradecanoate (n-C14:0)  (cytoplasm)
   Genes: WP_002883412.1 or KPNIH17_RS05110

202. Lysophospholipase L2 (2-acylglycerophosphoglycerol, n-C14:1) (LPLIPAL2G141), EC 3.1.1.5
   2-Acyl-sn-glycero-3-phosphoglycerol (n-C14:1) + H2O → Glycerophosphoglycerol + H+ + tetradecenoate (n-C14:1)  (cytoplasm)
   Genes: KPNIH17_RS05110 or WP_002883412.1

203. Lysophospholipase L2 (2-acylglycerophosphoglycerol, n-C16:0) (LPLIPAL2G160), EC 3.1.1.5
   2-Acyl-sn-glycero-3-phosphoglycerol (n-C16:0) + H2O → Glycerophosphoglycerol + H+ + Hexadecanoate (n-C16:0)  (cytoplasm)
   Genes: KPNIH17_RS05110 or WP_002883412.1

204. Lysophospholipase L2 (2-acylglycerophosphoglycerol, n-C16:1) (LPLIPAL2G161), EC 3.1.1.5
   2-Acyl-sn-glycero-3-phosphoglycerol (n-C16:1) + H2O → Glycerophosphoglycerol + H+ + Hexadecenoate (n-C16:1)  (cytoplasm)
   Genes: WP_002883412.1 or KPNIH17_RS05110

205. Lysophospholipase L2 (2-acylglycerophosphoglycerol, n-C18:0) (LPLIPAL2G180), EC 3.1.1.5
   2-Acyl-sn-glycero-3-phosphoglycerol (n-C18:0) + H2O → Glycerophosphoglycerol + H+ + octadecanoate (n-C18:0)  (cytoplasm)
   Genes: WP_002883412.1 or KPNIH17_RS05110

206. Lysophospholipase L2 (2-acylglycerophosphoglycerol, n-C18:1) (LPLIPAL2G181), EC 3.1.1.5
   2-Acyl-sn-glycero-3-phosphoglycerol (n-C18:1) + H2O → Glycerophosphoglycerol + H+ + octadecenoate (n-C18:1)  (cytoplasm)
   Genes: KPNIH17_RS05110 or WP_002883412.1

207. Serine-phosphoethanolamine ethanolaminephosphohydrolase (SERPEAPH)
   H2O + Serine phosphoethanolamine ⇌ O-phosphonatoethanaminium(1-) + H+ + L-serine  (cytoplasm)
   Genes: KPNIH17_RS04020 or KPNIH17_RS23945

208. Phosphoethanolamine Cytidyltransferase (PETHCT), EC 2.7.7.14
   CTP + O-phosphonatoethanaminium(1-) + H+ → CDP-ethanolamine(1-) + Diphosphate  (cytoplasm)
   Genes: KPNIH17_RS24905

209. Alkyl Acylglycerol Phosphoethanolamine Transferase (AGLPET)
   1-alkyl 2-acylglycerol + CDP-ethanolamine(1-) + H+ → 1-alkyl 2-acylglycerol 3-phosphoethanolamine + CMP + H2O  (cytoplasm)
   Genes: KPNIH17_RS18650 or WP_002888562.1

210. S-Adenosyl-L-Methionine:Ethanolamine-Phosphate N-Methyltransferase (r0480), EC 2.1.1.103
   S-Adenosyl-L-methionine + O-phosphonatoethanaminium(1-) ⇌ N-methylethanolaminium phosphate(1-) + S-Adenosyl-L-homocysteine + H+  (cytoplasm)
   Genes: WP_004150429.1

211. CTP:N-methylethanolamine-phosphate cytidylyltransferase (MEAPCT)
   N-methylethanolaminium phosphate(1-) + CTP + H+ ⇌ CDP-N-methylethanolamine + Diphosphate  (cytoplasm)
   Genes: WP_004151063.1 or KPNIH17_RS19945